A KEGG organism pathway
Organism: Aegilops tauschii (wheat D) (Eukaryotes > Plants > Monocots > Grass family)
Genes are placed on KEGG's reference pathway by orthology. The organism may not use every step.

Reactions:
trans-Cinnamate => 4-Coumarate. trans-Cinnamate + [Reduced NADPH---hemoprotein reductase] + Oxygen <=> 4-Coumarate + [Oxidized NADPH---hemoprotein reductase] + H2O (R02253, EC 1.14.14.91). Catalysed by trans-cinnamate 4-monooxygenase: 109751434, 109754216, 109762639, 109770341, 109771714, 109777191.
6-Hydroxyhexanoic acid => Adipate semialdehyde. 6-Hydroxyhexanoic acid + NADP+ <=> Adipate semialdehyde + NADPH + H+ (R05231, EC 1.1.1.2). Catalysed by alcohol dehydrogenase (NADP+): 109742647, 109745552, 109748209, 109751157, 109751158, 109751159, 109751161, 109751162, 109751164, 109751166, 109760025, 109760026, 109768050, 109786214, 123493344.
1-Hydroxymethylnaphthalene => 1-Naphthaldehyde. 1-Hydroxymethylnaphthalene + NAD+ <=> 1-Naphthaldehyde + NADH + H+ (R06917, EC 1.1.1.1). Catalysed by S-(hydroxymethyl)glutathione dehydrogenase / alcohol dehydrogenase: 109734537, 109756018, 109779034, 109784312.
(2-Naphthyl)methanol => 2-Naphthaldehyde. (2-Naphthyl)methanol + NAD+ <=> 2-Naphthaldehyde + NADH + H+ (R06927, EC 1.1.1.1). Catalysed by S-(hydroxymethyl)glutathione dehydrogenase / alcohol dehydrogenase: 109734537, 109756018, 109779034, 109784312.
Cinnamoyl-CoA => p-Coumaroyl-CoA. Cinnamoyl-CoA + [Reduced NADPH---hemoprotein reductase] + Oxygen <=> p-Coumaroyl-CoA + [Oxidized NADPH---hemoprotein reductase] + H2O (R08815, EC 1.14.14.91). Catalysed by trans-cinnamate 4-monooxygenase: 109751434, 109754216, 109762639, 109770341, 109771714, 109777191.

The pathway described above: Degradation of aromatic compounds - Aegilops tauschii (wheat D)
KEGG pathway ats01220
Class: Pathway map

Microorganisms are known to be capable of degrading diverse chemical substances including man-made chemicals in the environment that are mostly aromatic compounds. This diagram illustrates combination patterns of reaction modules for biodegradation of aromatic compounds, consisting of three main types of ring dihydroxylation modules, followed by meta- or ortho-cleavage modules, together with an optional preprocessing module for converting methyl group to carboxyl group on the aromatic ring.
